Bile acid biosynthesis in Homo sapiens (part 1 of 2)
Subsystem of Generic genome-scale metabolic model of Homo sapiens (QuantitativeBiology/ai-hackathon-humangem), a genome-scale metabolic model of Homo sapiens. It holds 233 reactions and 87 genes.

- cholesterol + H+ + NADPH + O2 → 24-hydroxycholesterol + H2O + NADP+ in the endoplasmic reticulum. Cytochrome P450, Family 46, Subfamily A, Polypeptide 1 (EC 1.14.14.25), encoded by CYP46A1.
- 24-hydroxycholesterol + H+ + NADPH + O2 → cholest-5-ene-3beta,7alpha,24(S)-triol + H2O + NADP+ in the endoplasmic reticulum. Oxysterol 7-Alpha-Hydroxylase (EC 1.14.15.15), encoded by CYP39A1.
- 26-hydroxycholesterol + H+ + NADPH + O2 → cholest-5-ene-3beta,7alpha,27-triol + H2O + NADP+ in the endoplasmic reticulum. Oxysterol 7Alpha-Hydroxylase (EC 1.14.14.29), encoded by CYP7B1.
- cholesterol + H+ + NADPH + O2 → 7alpha-hydroxycholesterol + H2O + NADP+ in the endoplasmic reticulum. cytochrome P450 (cholesterol) (EC 1.14.14.23), encoded by CYP7A1. PMID 1591235, 2106520, 7288293.
- 7alpha-hydroxycholesterol + NAD+ → 7alpha-hydroxycholest-4-en-3-one + H+ + NADH in the endoplasmic reticulum. 7alpha-Hydroxycholesterol:NAD+ 3-oxidoreductase (EC 1.1.1.181), encoded by HSD3B7.
- 7alpha-hydroxycholest-4-en-3-one + H+ + NADPH + O2 → 7alpha,12alpha-dihydroxycholest-4-en-3-one + H2O + NADP+ in the endoplasmic reticulum. cytochrome P450 (EC 1.14.14.139), encoded by CYP8B1. PMID 1591235, 6806291.
- 7alpha-hydroxycholest-4-en-3-one + H+ + NADH + O2 → 7alpha,12alpha-dihydroxycholest-4-en-3-one + H2O + NAD+ in the endoplasmic reticulum. cytochrome P450 (7alpha-hydroxycholest-4-en-3-one) (EC 1.14.14.139), encoded by CYP8B1.
- 7alpha-hydroxycholesterol + NADP+ → 7alpha-hydroxycholest-4-en-3-one + H+ + NADPH in the endoplasmic reticulum. Cholest-5-ene-3beta,7alpha-diol:NAD+ 3-oxidoreductase (EC 1.1.1.181), encoded by HSD3B7. PMID 12679481.
- 7alpha,12alpha-dihydroxycholest-4-en-3-one + H+ + NADPH → 7alpha,12alpha-dihydroxy-5beta-cholestan-3-one + NADP+ in the cytosol. 7alpha-Hydroxy-5beta-cholestan-3-one:NADP+ delta4-oxidoreductase (EC 1.3.1.3, 1.3.99.6), encoded by AKR1D1. PMID 7508385.
- 7alpha,12alpha-dihydroxy-5beta-cholestan-3-one + H+ + NADH → 5beta-cholestan-3alpha,7alpha,12alpha-triol + NAD+ in the cytosol. aldo-keto reductase (EC 1.1.1.50), encoded by AKR1C4. PMID 1591235, 3459552.
- 5beta-cholestan-3alpha,7alpha,12alpha-triol + H+ + NADPH + O2 → 5beta-cholestane-3alpha,7alpha,12alpha,25-tetrol + H2O + NADP+ in the cytosol. Quinine 3-Monooxygenase (EC 1.14.14.55), no gene assigned. PMID 10706592, 11454857, 9931427.
- 5beta-cholestane-3alpha,7alpha,12alpha,25-tetrol + H+ + NADPH + O2 → 5beta-cholestane-3alpha,7alpha,12alpha,23,25-pentol + H2O + NADP+ in the cytosol. Quinine 3-Monooxygenase (EC 1.14.14.55), no gene assigned. PMID 10706592, 11454857, 9931427.
- 5beta-cholestane-3alpha,7alpha,12alpha,25-tetrol + H+ + NADPH + O2 → 5beta-cholestane-3alpha,7alpha,12alpha,24r,25-pentol + H2O + NADP+ in the cytosol. Quinine 3-Monooxygenase (EC 1.14.14.55), no gene assigned. PMID 10706592, 11454857, 9931427.
- 5beta-cholestane-3alpha,7alpha,12alpha,25-tetrol + H+ + NADPH + O2 → 5beta-cholestane-3alpha,7alpha,12alpha,25,27-pentol + H2O + NADP+ in the cytosol. Quinine 3-Monooxygenase (EC 1.14.14.55), no gene assigned. PMID 10706592, 11454857, 9931427.
- 7alpha,12alpha-dihydroxy-5beta-cholestan-3-one + H+ + NADPH → 5beta-cholestan-3alpha,7alpha,12alpha-triol + NADP+ in the cytosol. aldo-keto reductase (EC 1.1.1.50, 1.1.1.213), encoded by AKR1C2 or AKR1C1 or AKR1C3 or AKR1C4. PMID 1591235, 3459552.
- 5beta-cholestan-3alpha,7alpha,12alpha-triol + H+ + NADPH + O2 → 5beta-cholestane-3alpha,7alpha,12alpha,26-tetrol + H2O + NADP+ in the mitochondria. cytochrome P450 (5beta-cholestan-3alpha,7alpha,12alpha-triol) (EC 1.14.15.15), encoded by CYP27A1. PMID 1708392, 2019602, 9660774.
- 5beta-cholestane-3alpha,7alpha,12alpha,26-tetrol + H+ + NADPH + O2 → (25R)-3alpha,7alpha,12alpha-trihydroxy-5beta-cholestan-26-al + 2 H2O + NADP+ in the mitochondria. cytochrome P450 (5beta-cholestane-3alpha,7alpha,12alpha,26-tetrol) (EC 1.14.15.15), encoded by CYP27A1. PMID 1708392, 9660774.
- (25R)-3alpha,7alpha,12alpha-trihydroxy-5beta-cholestan-26-al + NADPH + O2 → 3alpha,7alpha,12alpha-trihydroxy-5beta-cholestanate + H2O + NADP+ in the mitochondria. cytochrome P450 (3alpha,7alpha,12alpha-trihydroxy-5beta-cholestan-26-al) (EC 1.14.15.15), encoded by CYP27A1. PMID 1708392, 9660774.
- 3alpha,7alpha,12alpha-trihydroxy-5beta-cholestanate + 2 H+ + NADH → (25R)-3alpha,7alpha,12alpha-trihydroxy-5beta-cholestan-26-al + H2O + NAD+ in the mitochondria. Aldehyde Dehydrogenase (NAD+) (EC 1.2.1.3), encoded by ALDH2 or ALDH1B1 or ALDH7A1. PMID 1591235.
- (25R)-3alpha,7alpha,12alpha-trihydroxy-5beta-cholestan-26-al + H2O ⇌ 5beta-cholestane-3alpha,7alpha,12alpha,27,27-pentaol in the mitochondria. cytochrome P450 (3alpha,7alpha,12alpha-trihydroxy-5beta-cholestan-27-al) (EC 1.14.15.15), encoded by CYP27A1. PMID 9210654, 9660774.
- 5beta-cholestane-3alpha,7alpha,12alpha,26-tetrol + H+ + NADPH + O2 → 5beta-cholestane-3alpha,7alpha,12alpha,27,27-pentaol + H2O + NADP+ in the mitochondria. cytochrome P450 (5beta-cholestane-3alpha,7alpha,12alpha,27-tetraol) (EC 1.14.13.-), encoded by CYP2E1 or CYP27A1. PMID 9210654, 9660774.
- 3alpha,7alpha,12alpha-trihydroxy-5beta-cholestanate + ATP + CoA → 25(R)THCA-CoA + AMP + PPi in the endoplasmic reticulum. 3alpha,7alpha,12alpha-trihydroxy-5beta-cholestanoate:CoA ligase (AMP-forming) (EC 6.2.1.7), encoded by SLC27A5 or SLC27A2. PMID 10198260, 3183523, 8301225.
- 25(R)THCA-CoA → 25(S)THCA-CoA in the endoplasmic reticulum. alpha-methylacyl-CoA racemase (EC 5.1.99.4), encoded by AMACR.
- 3alpha,7alpha,12alpha-trihydroxy-5beta-cholestanate + ATP + CoA → 25(R)THCA-CoA + AMP + PPi in the peroxisome. 3alpha,7alpha,12alpha-trihydroxy-5beta-cholestanoate:CoA ligase (AMP-forming) (EC 6.2.1.7), encoded by SLC27A5 or SLC27A2.
- 25(R)THCA-CoA → 25(S)THCA-CoA in the peroxisome. 3alpha,7alpha,12alpha-trihydroxy-5beta-cholestan-26-oyl-CoA 25-epimerase (EC 5.1.99.4), encoded by AMACR. PMID 11864182, 11060344, 10709654, 11060344, 11060344.
- 25(S)THCA-CoA + FADH2 + O2 → 3alpha,7alpha,12alpha-trihydroxy-5beta-cholest-24-enoyl-CoA + FAD + 2 H2O in the peroxisome. acyl-CoA oxidase (25(S)THCA-CoA) (EC 1.3.3.6, 1.17.99.-), encoded by ACOX3 or ACOX1. PMID 11356170, 8943006.
- 3alpha,7alpha,12alpha-trihydroxy-5beta-cholest-24-enoyl-CoA + H2O → (24R,25R)3alpha,7alpha,12alpha,24-tetrahydroxy-5beta-cholestanoyl-CoA in the peroxisome. 3alpha,7alpha,12alpha-trihydroxy-5beta-cholest-24-enoyl-CoA hydratase (EC 4.2.1.107), encoded by ACAA1 and EHHADH and HSD17B4. PMID 8902629, 10709654.
- (24R,25R)3alpha,7alpha,12alpha,24-tetrahydroxy-5beta-cholestanoyl-CoA + NAD+ → 3alpha,7alpha,12alpha-trihydroxy-5beta-24-oxocholestanoyl-CoA + H+ + NADH in the peroxisome. 3-hydroxyacyl-CoA dehydrogenase (EC 1.1.1.35, 1.1.1.211), encoded by ACAA1 and EHHADH and HSD17B4. PMID 11330072, 10709654.
- 3alpha,7alpha,12alpha-trihydroxy-5beta-24-oxocholestanoyl-CoA + CoA → choloyl-CoA + propanoyl-CoA in the peroxisome. propanoyl-CoA C-acyltransferase (EC 2.3.1.176, 2.3.1.16), encoded by ACAA1 or SCP2 or MYO5B. PMID 1121274, 11356164, 6378901.
- choloyl-CoA + glycine → CoA + glycocholate in the peroxisome. bile acid-CoA: amino acid N-acyltransferase (EC 2.3.1.65), encoded by BAAT.
- choloyl-CoA + H2O → cholate + CoA + H+ in the peroxisome. choloyl-CoA hydrolase (EC 3.1.2.27), encoded by ACOT8. PMID 11454857, 10944470, 10817395, 11673457.
- choloyl-CoA + taurine → CoA + taurocholate in the peroxisome. Choloyl-CoA:glycine N-choloyltransferase (EC 2.3.1.65), encoded by BAAT. PMID 10884298, 12239217, 12543708, 15026425, 3741411, 6884990.
- ATP [cytosol] + choloyl-CoA [cytosol] + H2O [cytosol] → ADP [cytosol] + choloyl-CoA [peroxisome] + H+ [cytosol] + Pi [cytosol]. choloyl-CoA phosphorylation, encoded by IDH3G or PDZD4 or ABCD1 or SRPK3 or BCAP31. PMID 18619829, 6469982.
- choloyl-CoA + H2O → cholate + CoA + H+ in the cytosol. choloyl-CoA hydrolase (EC 3.1.2.27), encoded by ACOT8. PMID 10884298.
- cholate + H2O + NADP+ → 3alpha,12alpha-dihydroxy-5beta-cholanate + H+ + NADPH + O2 in the cytosol. cytochrome P450 (cholate) (EC 1.14.14.23), encoded by CYP7A1. PMID 12393855, 11344576.
- 3alpha,12alpha-dihydroxy-5beta-cholanate + ATP + CoA → AMP + deoxycholoyl-CoA + PPi in the cytosol. cholate-CoA ligase (3alpha,12alpha-dihydroxy-5beta-cholanate) (EC 6.2.1.7), encoded by SLC27A5 or SLC27A2. PMID 6639941.
- CoA + H+ + taurodeoxycholate ⇌ deoxycholoyl-CoA + taurine in the cytosol. bile acid-CoA:amino acid N-acyltransferase (taurodeoxycholate) (EC 2.3.1.65), encoded by BAAT. PMID 11980911, 11980911, 10884298.
- deoxycholoyl-CoA + glycine → CoA + glycodeoxycholate in the cytosol. deoxycholoyl-CoA to glycodeoxycholate conversion, no gene assigned.
- 3alpha,12alpha-dihydroxy-5beta-cholanate + glycine + H+ ⇌ glycodeoxycholate + H2O in the cytosol. Glycodeoxycholate amidohydrolase (EC 3.5.1.24), no gene assigned.
- glycodeoxycholate + PAPS → H+ + PAP + Glycodeoxycholic acid 3-sulfate in the cytosol. Glycodeoxycholic acid sulfotransferase (EC 2.8.2.14), encoded by SULT2A1. PMID 16949895, 19131563, 25210150.
- PAPS + taurolithocholate ⇌ H+ + PAP + sulfotaurolithocholate in the cytosol. 3'-Phosphoadenylylsulfate:taurolithocholate sulfotransferase (EC 2.8.2.14), encoded by SULT2A1.
- choloyl-CoA + taurine → CoA + taurocholate in the cytosol. Choloyl-CoA:glycine N-choloyltransferase (EC 2.3.1.65), encoded by BAAT. PMID 10884298, 12239217, 12543708, 15026425, 3741411, 6884990.
- PAPS + taurocholate → H+ + PAP + Taurocholic acid 3-sulfate in the cytosol. Taurocholic acid sulfotransferase (EC 2.8.2.14), encoded by SULT2A1. PMID 16949895, 19131563, 25210150.
- chenodeoxycholoyl-CoA + taurine → CoA + taurochenodeoxycholate in the cytosol. 3alpha,7alpha-dihydroxy-5beta-cholanoyl-CoA:taurine N-choloyltransferase (EC 2.3.1.65), encoded by BAAT. PMID 12810727, 6884990.
- NADPH + O2 + taurochenodeoxycholate → H2O + NADP+ + taurohyocholic acid in the cytosol. Taurochenodeoxycholic acid 6alpha-hydroxylase (EC 1.14.14.57), encoded by CYP3A4. PMID 10216279, 17263554.
- PAPS + taurochenodeoxycholate → H+ + PAP + Taurochenodeoxycholic acid 3-sulfate in the cytosol. Taurochenodeoxycholic acid sulfotransferase (EC 2.8.2.14), encoded by SULT2A1. PMID 16949895, 19131563, 25210150.
- ATP + lithocholate + taurine → AMP + H+ + PPi + taurolithocholate in the cytosol. bile acid-CoA:amino acid N-acyltransferase (lithocholate) (EC 6.2.1.-, 2.3.1.65), encoded by BAAT. PMID 11980911, 11980911.
- H+ + NADH + taurine → H2O + hypotaurine + NAD+ in the cytosol. hypotaurine:NAD+ oxidoreductase, no gene assigned. PMID 13979247, 16680556, 7295801. Closed in the default model.
- 2 hypotaurine + O2 → 2 taurine in the cytosol. hypotaurine to taurine conversion, no gene assigned. Closed in the default model.
- taurine + alpha-muricholoyl-CoA → CoA + H+ + tauro-alpha-muricholic acid in the cytosol. taurine to tauro-alpha-muricholic acid conversion, no gene assigned. PMID 12810727, 6884990.
- taurine + beta-muricholoyl-CoA → CoA + H+ + tauro-beta-muricholic acid in the cytosol. taurine to tauro-beta-muricholic acid conversion, no gene assigned. PMID 12810727, 6884990.
- taurine + omega-muricholoyl-CoA → CoA + H+ + tauro-omega-muricholic acid in the cytosol. taurine to tauro-omega-muricholic acid conversion, no gene assigned. PMID 12810727, 6884990.
- taurine + hyocholoyl-CoA → CoA + H+ + taurohyocholic acid in the cytosol. taurine to taurohyocholic acid conversion, no gene assigned. PMID 12810727, 6884990.
- taurine + dehydrocholoyl-CoA → CoA + H+ + taurodehydrocholic acid in the cytosol. taurine to taurodehydrocholic acid conversion, no gene assigned. PMID 12810727, 6884990.
- taurine + hyodeoxycholoyl-CoA → CoA + H+ + tauro-hyodeoxycholic acid in the cytosol. taurine to tauro-hyodeoxycholic acid conversion, no gene assigned.
- taurine + ursodeoxycholoyl-CoA → CoA + tauroursodeoxycholate in the cytosol. taurine to tauroursodeoxycholate conversion, no gene assigned.
- ATP [cytosol] + H2O [cytosol] + tauroursodeoxycholate [cytosol] → ADP [cytosol] + H+ [cytosol] + Pi [cytosol] + tauroursodeoxycholate [extracellular]. Transport of Bile Acid, Tauroursodeoxycholate, Active Transport, encoded by ABCB11 or ABCC3 or ABCC11. PMID 19498215.
- PAPS + tauroursodeoxycholate → H+ + PAP + Tauroursodeoxycholic acid 3-sulfate in the cytosol. Tauroursodeoxycholic acid sulfotransferase (EC 2.8.2.14), encoded by SULT2A1. PMID 16949895, 19131563, 25210150.
- taurine + ursodeoxycholyl-CoA → CoA + tauroursodeoxycholate in the cytosol. Formation of Tauroursodeoxycholate, encoded by BAAT. PMID 11344576, 6631218.
- 3alpha,12alpha-dihydroxy-5beta-cholanate + H+ + NADPH + O2 → 2 H2O + NADP+ + 3-dehydro-Deoxycholate in the cytosol. 3-dehydro-deoxycholic acid formation (EC 1.14.14.57), encoded by CYP3A4. PMID 15708356, 17263554.
- 3alpha,12alpha-dihydroxy-5beta-cholanate + UDP-glucuronate → UDP + Deoxycholic acid-24glucuronide, CDA-24G in the cytosol. UDP-Glucuronosyltransferase (UGT) cytosolic (deoxycholic acid) (EC 2.4.1.17), encoded by UGT2B7 or UGT2A1. PMID 23756265, 21995321.
- 3alpha,12alpha-dihydroxy-5beta-cholanate + UDP-glucuronate → UDP + Deoxycholic acid-3glucuronide, CDA-3G in the cytosol. UDP-Glucuronosyltransferase (UGT) cytosolic (deoxycholic acid) (EC 2.4.1.17), encoded by UGT2B7 or UGT2A1. PMID 23756265, 21995321.
- 3alpha,12alpha-dihydroxy-5beta-cholanate + PAPS → H+ + PAP + Deoxycholic acid 3-sulfate in the cytosol. Deoxycholic acid sulfotransferase (EC 2.8.2.14), encoded by SULT2A1. PMID 16949895, 19131563, 25210150.
- cholate + H+ + NADPH + O2 → 2 H2O + NADP+ + 3-dehydrocholic acid in the cytosol. 3-dehydrocholic acid formation (EC 1.14.14.57), encoded by CYP3A4. PMID 15708356, 17263554.
- cholate + UDP-glucuronate → UDP + Cholic acid-24glucuronide, CA-24G in the cytosol. UDP-Glucuronosyltransferase (UGT) cytosolic (cholic acid) (EC 2.4.1.17), encoded by UGT2A1. PMID 10529008, 8244999, 21995321, 23756265.
- cholate + PAPS → H+ + PAP + Cholic acid 3-sulfate in the cytosol. Cholic acid sulfotransferase (EC 2.8.2.14), encoded by SULT2A1. PMID 16949895, 19131563, 25210150.
- choloyl-CoA + glycine → CoA + glycocholate in the cytosol. Choloyl-CoA:glycine N-choloyltransferase (EC 2.3.1.65), encoded by BAAT. PMID 10884298, 12239217, 12543708, 15026425, 3741411, 6884990.
- glycocholate + PAPS → H+ + PAP + Glycocholic acid 3-sulfate in the cytosol. Glycocholic acid sulfotransferase (EC 2.8.2.14), encoded by SULT2A1. PMID 16949895, 19131563, 25210150.
- 5beta-cholestane-3alpha,7alpha-diol + H+ + NADPH + O2 → 5beta-cholestane-3alpha,7alpha,26-triol + H2O + NADP+ in the mitochondria. cytochrome P450 (5beta-cholestane-3alpha,7alpha-diol) (EC 1.14.15.15), encoded by CYP27A1. PMID 1708392, 2019602, 9660774.
- 5beta-cholestane-3alpha,7alpha,26-triol + H+ + NADPH + O2 → 3alpha,7alpha-dihydroxy-5beta-cholestan-26-al + 2 H2O + NADP+ in the mitochondria. 5-Beta-Cytochrome P450, Family 27, Subfamily A, Polypeptide 1 (EC 1.14.15.15), encoded by CYP27A1.
- 3alpha,7alpha-dihydroxy-5beta-cholestan-26-al + NADPH + O2 → 3alpha,7alpha-dihydroxy-5beta-cholestanate + H2O + NADP+ in the mitochondria. cytochrome P450 (3alpha,7alpha-dihydroxy-5beta-cholestan-26-al) (EC 1.14.15.15), encoded by CYP27A1. PMID 1708392, 9660774.
- 3alpha,7alpha-dihydroxy-5beta-cholestan-26-al + H2O + NADP+ ⇌ 3alpha,7alpha-dihydroxy-5beta-cholestanate + 2 H+ + NADPH in the mitochondria. cytochrome P450 (3alpha,7alpha-dihydroxy-5beta-cholestan-26-al) (EC 1.14.14.55), encoded by CYP27A1. PMID 9660774.
- 5beta-cholestane-3alpha,7alpha,26-triol + NAD+ ⇌ 3alpha,7alpha-dihydroxy-5beta-cholestan-26-al + H+ + NADH in the mitochondria. cytochrome P450 (5beta-cholestane-3alpha,7alpha,26-triol) (EC 1.5.3.13, 1.5.3.14, 1.5.3.15, 1.5.3.16, 1.5.3.17), encoded by CYP27A1. PMID 9660774.
- 5beta-cholestane-3alpha,7alpha,26-triol + NADP+ → 3alpha,7alpha-dihydroxy-5beta-cholestan-26-al + H+ + NADPH in the mitochondria. cytochrome P450 (5beta-cholestane-3alpha,7alpha,26-triol) (EC 1.14.15.15), encoded by CYP27A1. PMID 1708392, 9660774.
- 5beta-cholestane-3alpha,7alpha-diol + H+ + NADPH + O2 → 5beta-cholestane-3alpha,7alpha,27-triol + H2O + NADP+ in the mitochondria. cytochrome P450 (5beta-cholestane-3alpha,7alpha-diol) (EC 1.14.15.15), encoded by CYP27A1. PMID 11454857.
- 5beta-cholestane-3alpha,7alpha,27-triol + NAD+ → 3alpha,7alpha-dihydroxy-5beta-cholestan-27-al + H+ + NADH in the mitochondria. cytochrome P450 (5beta-cholestane-3alpha,7alpha,27-triol) (EC 1.14.15.15), encoded by CYP27A1. PMID 9660774.
- 3alpha,7alpha-dihydroxy-5beta-cholestan-27-al + H2O + NADP+ → 3alpha,7alpha-dihydroxy-5beta-cholestanate + 2 H+ + NADPH in the mitochondria. cytochrome P450 (3alpha,7alpha-dihydroxy-5beta-cholestan-27-al) (EC 1.14.15.15), encoded by CYP27A1. PMID 9660774.
- 3alpha,7alpha-dihydroxy-5beta-cholestanate + ATP + CoA → 25(R)DHCA-CoA + AMP + PPi in the endoplasmic reticulum. 3alpha,7alpha-dihydroxy-5beta-cholestanate:CoA ligase (AMP-forming) (EC 6.2.1.28, 6.2.1.7), encoded by SLC27A5 or SLC27A2. PMID 10198260, 12543708, 3183523.
- 25(R)DHCA-CoA + 0.5 O2 → 3alpha,7alpha-dihydroxy-5beta-cholest-24-enoyl-CoA + H2O in the endoplasmic reticulum. alpha-methylacyl-CoA racemase (reductase) (EC 5.1.99.4), encoded by AMACR.
- 3alpha,7alpha-dihydroxy-5beta-cholestanate + ATP + CoA → 25(R)DHCA-CoA + AMP + PPi in the peroxisome. 3alpha,7alpha-dihydroxy-5beta-cholestanate:CoA ligase (AMP-forming) (EC 6.2.1.28, 6.2.1.7), encoded by SLC27A5 or SLC27A2. PMID 10198260, 12543708, 3183523.
- 25(R)DHCA-CoA + 0.5 O2 → 3alpha,7alpha-dihydroxy-5beta-cholest-24-enoyl-CoA + H2O in the peroxisome. alpha-methylacyl-CoA racemase (reductase) (EC 5.1.99.4), encoded by AMACR.
- 3alpha,7alpha-dihydroxy-5beta-cholest-24-enoyl-CoA + H2O → (24R,25R)3alpha,7alpha,24-trihydroxy-5beta-cholestanoyl-CoA in the peroxisome. 3alpha,7alpha,12alpha-trihydroxy-5beta-cholest-24-enoyl-CoA hydratase (EC 4.2.1.107), encoded by EHHADH or HSD17B4. PMID 8902629, 19357427.
- (24R,25R)3alpha,7alpha,24-trihydroxy-5beta-cholestanoyl-CoA + 2 H+ + 2 NADPH + O2 → 3alpha,7alpha-dihydroxy-5beta-cholest-24-enoyl-CoA + 3 H2O + 2 NADP+ in the peroxisome. Hydroxysteroid (17-Beta) Dehydrogenase 4, encoded by HSD17B4.
- 7 3alpha,7alpha-dihydroxy-5beta-cholest-24-enoyl-CoA + 3 CO2 + 8 CoA + 2 H2O → 8 propanoyl-CoA + 7 chenodeoxyglycocholoyl-CoA in the peroxisome. Peroxisomal Thiolase 2 (EC 2.7.7.4), encoded by SCP2. PMID 1703300.
- glycine + chenodeoxyglycocholoyl-CoA → CoA + glycochenodeoxycholate in the peroxisome. bile acid-CoA: amino acid N-acyltransferase (EC 2.3.1.65), encoded by BAAT.
- (24R,25R)3alpha,7alpha,24-trihydroxy-5beta-cholestanoyl-CoA + NAD+ → 3alpha,7alpha-dihydroxy-24-oxo-5beta-cholestanoyl coa + H+ + NADH in the peroxisome. (24R,25R)-3alpha,7alpha,24-trihydroxy-5beta-cholestanoyl-CoA:NAD+ oxidoreductase (EC 4.2.1.107), encoded by ACAA1 and EHHADH and HSD17B4. PMID 8902629.
- 3alpha,7alpha-dihydroxy-24-oxo-5beta-cholestanoyl coa + CoA → chenodeoxycholoyl-CoA + propanoyl-CoA in the peroxisome. Propanoyl-CoA:acetyl-CoA C-acyltransferase (EC 2.3.1.176), encoded by ACAA1 or SCP2 or MYO5B. PMID 1703300, 10706581.
- chenodeoxycholoyl-CoA + glycine → CoA + glycochenodeoxycholate in the peroxisome. bile acid-CoA: amino acid N-acyltransferase (EC 2.3.1.65), encoded by BAAT.
- chenodeoxycholoyl-CoA + H2O → chenodiol + CoA + H+ in the peroxisome. chenodeoxycholoyl-CoA hydrolase (EC 3.1.2.2), encoded by ACOT1 or ACOT7 or BAAT. PMID 11673457, 11454857, 10944470, 10817395.
- chenodeoxycholoyl-CoA + taurine → CoA + taurochenodeoxycholate in the peroxisome. 3alpha,7alpha-dihydroxy-5beta-cholanoyl-CoA:taurine N-choloyltransferase (EC 2.3.1.65), encoded by BAAT. PMID 12810727, 6884990.
- 25(R)DHCA-CoA ⇌ 25(S)DHCA-CoA in the peroxisome. 3alpha,7alpha-dihydroxy-5beta-cholestanoyl-CoA 25-epimerase (EC 5.1.99.4), encoded by AMACR. PMID 7649182, 11060344, 10655068.
- 25(S)DHCA-CoA + FAD → 3alpha,7alpha-dihydroxy-5beta-cholest-24-enoyl-CoA + FADH2 in the peroxisome. acyl-CoA oxidase (25(S)DHCA-CoA) (EC 1.17.99.3), encoded by ACOX2. PMID 8943006, 8387517.
- 25(R)DHCA-CoA + CoA + O2 → chenodeoxycholoyl-CoA + H2O + propanoyl-CoA in the peroxisome. propionyl-CoA C2-trimethyltridecanoyltransferase (EC 2.3.1.176), encoded by SCP2. PMID 10706581.
- ATP + chenodiol + CoA → AMP + chenodeoxycholoyl-CoA + PPi in the endoplasmic reticulum. chenodeoxycholate:CoA ligase (AMP-forming) (EC 6.2.1.7), encoded by SLC27A5 or SLC27A2. PMID 10749848, 10884298, 15026425, 438652, 6173037.
- cholesterol + H+ + NADPH + O2 → 24-hydroxycholesterol + H2O + NADP+ in the cytosol. cholesterol,NADPH-hemoprotein reductase:oxygen oxidoreductase (24-hydroxylating) (EC 1.14.14.25), encoded by CYP46A1. PMID 14640697, 10377398.
- 24-hydroxycholesterol + H+ + NADPH + O2 → cholest-5-ene-3beta,7alpha,24(S)-triol + H2O + NADP+ in the cytosol. cytochrome P450 (24-hydroxycholesterol) (EC 1.14.14.26), encoded by CYP39A1. PMID 10748047.
- cholest-5-ene-3beta,7alpha,24(S)-triol + NAD+ → 4-cholesten-7alpha,24(S)-diol-3-one + H+ + NADH in the cytosol. hydroxy-delta-5-steroid dehydrogenase, 3 beta- and steroid delta-isomerase (EC 1.1.1.181), encoded by HSD3B7. PMID 12679481, 11067870.
- 4-cholesten-7alpha,24(S)-diol-3-one + H+ + NADPH + O2 → 4-cholesten-7alpha,12alpha,24(S)-triol-3-one + H2O + NADP+ in the cytosol. cytochrome P450 (4-cholesten-7alpha,24(S)-diol-3-one) (EC 1.14.14.139), encoded by CYP8B1. PMID 10051404.
- 4-cholesten-7alpha,12alpha,24(S)-triol-3-one + H+ + NADPH → 5beta-cholestan-7alpha,12alpha,24(S)-triol-3-one + NADP+ in the cytosol. aldo-keto reductase (4-cholesten-7alpha,12alpha,24(S)-triol-3-one) (EC 1.3.1.3), encoded by AKR1D1. PMID 7508385.
- 5beta-cholestan-7alpha,12alpha,24(S)-triol-3-one + H+ + NADPH → 5beta-cholestan-3alpha,7alpha,12alpha,24(S)-tetrol + NADP+ in the cytosol. aldo-keto reductase (5beta-cholestan-7alpha,12alpha,24(S)-triol-3-one) (EC 1.1.1.50), encoded by AKR1C4. PMID 11158055.
- 4-cholesten-7alpha,24(S)-diol-3-one + H+ + NADPH → 5beta-cholestan-7alpha,24(S)-diol-3-one + NADP+ in the cytosol. aldo-keto reductase (4-cholesten-7alpha,24(S)-diol-3-one) (EC 1.3.1.3), encoded by AKR1D1. PMID 7508385.
- 5beta-cholestan-7alpha,24(S)-diol-3-one + H+ + NADPH → 5beta-cholestan-3alpha,7alpha,24(S)-triol + NADP+ in the cytosol. aldo-keto reductase (5beta-cholestan-7alpha,24(S)-diol-3-one) (EC 1.1.1.50), encoded by AKR1C4. PMID 11158055.
- 5beta-cholestan-3alpha,7alpha,12alpha,24(S)-tetrol + H+ + NADPH + O2 → 5beta-cholestan-3alpha,7alpha,12alpha,24(S),27-pentol + H2O + NADP+ in the mitochondria. cytochrome P450 (5beta-cholestan-3alpha,7alpha,12alpha,24(S)-tetrol) (EC 1.14.15.15), encoded by CYP27A1. PMID 1708392, 2019602, 9660774.
- 5beta-cholestan-3alpha,7alpha,12alpha,24(S),27-pentol + H+ + NADPH + O2 → 3alpha,7alpha,12alpha,24(S)-tetrahydroxy-5beta-cholestan-27-al + 2 H2O + NADP+ in the mitochondria. cytochrome P450 (5beta-cholestan-3alpha,7alpha,12alpha,24(S),27-pentol) (EC 1.14.15.15), encoded by CYP27A1. PMID 1708392, 9660774.
- 3alpha,7alpha,12alpha,24(S)-tetrahydroxy-5beta-cholestan-27-al + NADPH + O2 → H2O + NADP+ + tetraHCA in the mitochondria. cytochrome P450 (3alpha,7alpha,12alpha,24(S)-tetrahydroxy-5beta-cholestan-27-al) (EC 1.14.15.15), encoded by CYP27A1. PMID 1708392, 9660774.
- 5beta-cholestan-3alpha,7alpha,24(S)-triol + H+ + NADPH + O2 → 5beta-cholestan-3alpha,7alpha,24(S),27-tetrol + H2O + NADP+ in the mitochondria. cytochrome P450 (5beta-cholestan-3alpha,7alpha,24(S)-triol) (EC 1.14.15.15), encoded by CYP27A1. PMID 1708392, 2019602, 9660774.
- 5beta-cholestan-3alpha,7alpha,24(S),27-tetrol + H+ + NADPH + O2 → 3alpha,7alpha,24(S)-trihydroxy-5beta-cholestan-27-al + 2 H2O + NADP+ in the mitochondria. cytochrome P450 (5beta-cholestan-3alpha,7alpha,24(S),27-tetrol) (EC 1.14.15.15), encoded by CYP27A1. PMID 1708392, 9660774.
- 3alpha,7alpha,24(S)-trihydroxy-5beta-cholestan-27-al + NADPH + O2 → 3,7,24THCA + H2O + NADP+ in the mitochondria. cytochrome P450 (3alpha,7alpha,24(S)-trihydroxy-5beta-cholestan-27-al) (EC 1.14.15.15), encoded by CYP27A1. PMID 1708392, 9660774.
- ATP + CoA + tetraHCA → 25(R)TetraHCA-CoA + AMP + PPi in the cytosol. cholate-CoA ligase (tetraHCA) (EC 6.2.1.7), encoded by SLC27A5 or SLC27A2. PMID 10479480, 10749848, 11980911.
- 3,7,24THCA + ATP + CoA → 3,7,24THCA-CoA + AMP + PPi in the cytosol. cholate-CoA ligase (3,7,24THCA) (EC 6.2.1.7), encoded by SLC27A5 or SLC27A2. PMID 10479480, 10749848, 11980911.
- 25(R)TetraHCA-CoA → (24R,25R)3alpha,7alpha,12alpha,24-tetrahydroxy-5beta-cholestanoyl-CoA in the peroxisome. alpha-methylacyl-CoA racemase (25(R)TetraHCA-CoA) (EC 5.1.99.4), encoded by AMACR. PMID 7649182, 11060344, 10655068.
- 3,7,24THCA-CoA → (24R,25R)3alpha,7alpha,24-trihydroxy-5beta-cholestanoyl-CoA in the peroxisome. alpha-methylacyl-CoA racemase (3,7,24THCA-CoA) (EC 5.1.99.4), encoded by AMACR. PMID 7649182, 11060344, 10655068.
- cholesterol + H+ + NADPH + O2 → 26-hydroxycholesterol + H2O + NADP+ in the mitochondria. cholesterol,NADPH:oxygen oxidoreductase (5alpha,6alpha-epoxidizing) (EC 1.14.15.15), encoded by CYP27A1. PMID 1708392.
- 26-hydroxycholesterol + NADP+ ⇌ 3beta-hydroxy-5-cholestenal + H+ + NADPH in the mitochondria. cytochrome P450 (26-hydroxycholesterol) (EC 1.14.15.15), encoded by CYP27A1. PMID 9660774.
- 3beta-hydroxy-5-cholestenal + H2O + NADP+ ⇌ 3beta-hydroxy-5-cholestene-27-oate + 2 H+ + NADPH in the mitochondria. cytochrome P450 (3beta-hydroxy-5-cholestenal) (EC 1.14.15.15), encoded by CYP27A1. PMID 9660774.
- 3beta-hydroxy-5-cholestene-27-oate + H+ + NADPH + O2 → 3beta,7alpha-dihydroxy-5-cholestenoate + H2O + NADP+ in the mitochondria. cytochrome P450 (3beta-hydroxy-5-cholestene-27-oate) (EC 1.14.15.15), encoded by CYP27A1. PMID 9660774.
- 3beta,7alpha-dihydroxy-5-cholestenoate + NADP+ → 7alpha-hydroxy-3-oxo-4-cholestenoic acid + H+ + NADPH in the mitochondria. cytochrome P450 (3beta,7alpha-dihydroxy-5-cholestenoate) (EC 1.14.15.15), encoded by CYP27A1. PMID 9660774.